EMBL GEMs Bifidobacterium asteroides PRL2011: Alanine and Aspartate Metabolism
Organism: Bifidobacterium asteroides PRL2011
4 reactions and 5 genes.
The model file names no subsystems; reactions are grouped by the subsystem or pathway that their identifiers have in BiGG, VMH, KEGG or MetaCyc, so a group may be only a fragment of its pathway.

1. Alanine racemase (ALAR), EC 5.1.1.1
   L-Alanine ⇌ D-Alanine  (cytosol)
   Genes: WP_033510924.1

2. L-alanine transaminase (ALATA_L), EC 2.6.1.2
   2-Oxoglutarate + L-Alanine ⇌ L-Glutamate + Pyruvate  (cytosol)
   Genes: WP_015022088.1 or WP_015022366.1

3. Aspartate transaminase (ASPTA), EC 2.6.1.1
   2-Oxoglutarate + L-Aspartate ⇌ L-Glutamate + Oxaloacetate  (cytosol)
   Genes: WP_015022088.1 or WP_033510808.1

4. Asparagine synthase (glutamine-hydrolysing) (ASNS1), EC 6.3.5.4
   L-Aspartate + ATP + L-Glutamine + H2O → AMP + L-Asparagine + L-Glutamate + H+ + Diphosphate  (cytosol)
   Genes: WP_015022169.1